glycerophosphodiester degradation in an organism or community that the file does not name
Subsystem of C_beijerinckii_13821 (DriesClose/Validation-PaRMMoSaHN), a genome-scale metabolic model of an organism or community that the file does not name. It holds 5 reactions and 3 genes.

reaction | equation | compartment | EC | gene rule | PMID
sn-Glycero-3-phosphocholine glycerophosphohydrolase | H2O + Glycerophosphocholine -> H+ + Glycerol-3-phosphate + Choline | cytosol | 3.1.4.2 | EGBHEG_07530 or EGBHEG_09610 or EGBHEG_16990 | -
1-(sn-glycero-3-phospho)-1D-myo-inositol glycerophosphohydrolase | H2O + sn-glycero-3-Phospho-1-inositol -> H+ + Glycerol-3-phosphate + L-Inositol | cytosol | 3.1.4.46 | EGBHEG_07530 | -
sn-Glycero-3-phosphoethanolamine glycerophosphohydrolase | H2O + Glycerophosphoethanolamine -> H+ + Glycerol-3-phosphate + Aminoethanol | cytosol | 3.1.4.2 | EGBHEG_07530 or EGBHEG_09610 or EGBHEG_16990 | -
Glycerophosphodiester phosphodiesterase (Glycerophosphoserine) | H2O + Glycerophosphoserine -> H+ + L-Serine + Glycerol-3-phosphate | cytosol | 3.1.4.46 | EGBHEG_07530 | -
Glycerophosphodiester phosphodiesterase (Glycerophosphoglycerol) | H2O + Glycerophosphoglycerol -> H+ + Glycerol-3-phosphate + Glycerol | cytosol | 3.1.4.46 | EGBHEG_07530 | -

Genes: EGBHEG_07530, EGBHEG_09610, EGBHEG_16990